AGORA2 Streptococcus agalactiae GB00884: Cell wall biosynthesis
Organism: Streptococcus agalactiae GB00884
60 reactions and 33 genes.

1. R07384 (CDPEAS)
   CMP + 2 proton + Plasmenylethanolamine <=> 1-Alkenyl-2-acylglycerol + CDP-ethanolamine(1-)  (cytosol)
   Genes: SAG0344_RS112475 or mraY
   MetaNetX MNXR17268

2. CDP-glycerol polyglycerophosphate glycerophosphotransferase (CDPGLYCGPT)
   N-Acetyl-beta-D-mannosaminyl-1,4-N-acetyl-D- glucosaminyldiphosphoundecaprenol + 45 CDPglycerol <=> 45 CMP + 45 proton + Prenol-45n teichoic acid  (cytosol)
   MetaNetX MNXR28650

3. D-alanine-polyphosphoribitol ligase (ALAPGPL)
   45 D-alanine + 45 ATP + Prenol-45n teichoic acid => 45 AMP + 45 Water + 45 Diphosphate + Prenol-45n teichoic acid-alanine substituted  (cytosol)
   Genes: SAG0344_RS117550 and (SAG0344_RS117545 or dltC) and SAG0344_RS117555 and SAG0344_RS117540
   MetaNetX MNXR28649

4. Teichoic acid D-alanine substituted export (TECAAE)
   Peptidoglycan polymer (n-1 subunits) + Prenol-45n teichoic acid-alanine substituted <=> glycerol teichoic acid (n=45), linked, D-ala substituted + Undecaprenyl phosphate  (cytosol)
   MetaNetX MNXR28654

5. UDP-N-acetylglucosamine:undecaprenylphosphate N-acetylglucosamine -1-phosphate transferase (ACGAMT), EC 2.7.8.33
   UDP-N-acetyl-alpha-D-glucosamine(2-) + Undecaprenyl phosphate => UMP + Undecaprenyl diphospho N-acetyl-glucosamine  (cytosol)
   Genes: SAG0344_RS111310
   MetaNetX MNXR81467

6. Minor teichoic acid synthesis (n=30) (TECA4S)
   Water + 30 UDP-N-acetyl-D-galactosamine(2-) + 30 UDPglucose <=> minor teichoic acid (acetylgalactosamine glucose phosphate, n=30) + 30 UDP + 30 UMP  (cytosol)
   MetaNetX MNXR84311

7. phospho-N-acetylmuramoyl-pentapeptide-transferase (gamma-glutamate) (PAPPT2), EC 2.7.8.13
   UDP-N-acetylmuramoyl-L-alanyl-gamma-D-glutamyl-L-lysyl-D-alanyl-D-alanine + Undecaprenyl phosphate => Undecaprenyl-diphospho-N-acetylmuramoyl-L-alanyl-gamma-D-glutamyl-L-lysyl-D-alanyl-D-alanine + UMP  (cytosol)
   Genes: SAG0344_RS112475 or mraY
   MetaNetX MNXR55822

8. UDP-N-acetylglucosamine-N-acetylmuramyl-(pentapeptide)pyrophosphoryl-undecaprenol N-acetylglucosamine transferase (UAGPT2), EC 2.4.1.227
   Undecaprenyl-diphospho-N-acetylmuramoyl-L-alanyl-gamma-D-glutamyl-L-lysyl-D-alanyl-D-alanine + UDP-N-acetyl-alpha-D-glucosamine(2-) => proton + Undecaprenyl-diphospho-N-acetylmuramoyl-(N-acetylglucosamine)-L-alanyl-gamma-D-glutamyl-L-lysyl-D-alanyl-D-alanine + UDP  (cytosol)
   Genes: SAG0344_RS112095 or QOR44_RS02635
   MetaNetX MNXR55984

9. glutamine synthetase (uaaGgla) (GLNSP2), EC 6.3.1.2
   ATP + Ammonium + Undecaprenyl-diphospho-N-acetylmuramoyl-(N-acetylglucosamine)-L-alanyl-gamma-D-glutamyl-L-lysyl-D-alanyl-D-alanine => ADP + proton + hydrogenphosphate + Undecaprenyl-diphospho-N-acetylmuramoyl-(N-acetylglucosamine)-L-alanyl-D-isoglutaminyl-L-lysyl-D-alanyl-D-alanine  (cytosol)
   Genes: SAG0344_RS117420
   MetaNetX MNXR83020

10. phospho-N-acetylmuramoyl-pentapeptide-transferase (meso-2,6-diaminopimelate) (PAPPT3), EC 2.7.8.13
   Undecaprenyl phosphate + UDP-N-acetylmuramoyl-L-alanyl-D-glutamyl-meso-2,6-diaminopimeloyl-D-alanyl-D-alanine => Undecaprenyl-diphospho-N-acetylmuramoyl-L-alanyl-D-glutamyl-meso-2,6-diaminopimeloyl-D-alanyl-D-alanine + UMP  (cytosol)
   Genes: SAG0344_RS112475 or mraY
   MetaNetX MNXR4101

11. UDP-N-acetylglucosamine-N-acetylmuramyl-(pentapeptide)pyrophosphoryl-undecaprenol N-acetylglucosamine transferase (UAGPT3), EC 2.4.1.227
   UDP-N-acetyl-alpha-D-glucosamine(2-) + Undecaprenyl-diphospho-N-acetylmuramoyl-L-alanyl-D-glutamyl-meso-2,6-diaminopimeloyl-D-alanyl-D-alanine => proton + Undecaprenyl-diphospho-N-acetylmuramoyl-(N-acetylglucosamine)-L-ala-D-glu-meso-2,6-diaminopimeloyl-D-ala-D-ala + UDP  (cytosol)
   Genes: QOR44_RS02635 or SAG0344_RS112095
   MetaNetX MNXR55985

12. glutamine synthetase (uaagmda) (GLNSP3), EC 6.3.1.2
   ATP + Ammonium + Undecaprenyl-diphospho-N-acetylmuramoyl-(N-acetylglucosamine)-L-ala-D-glu-meso-2,6-diaminopimeloyl-D-ala-D-ala => ADP + proton + hydrogenphosphate + Undecaprenyl-diphospho-N-acetylmuramoyl-(N-acetylglucosamine)-L-alanyl-D-glutaminyl-meso-2,6-diaminopimeloyl-D-alanyl-D-alanine  (cytosol)
   Genes: SAG0344_RS117420
   MetaNetX MNXR83021

13. Peptidoglycan subunit synthesis (PEPGLY)
   Peptidoglycan polymer (n-1 subunits) + proton + Undecaprenyl-diphospho-N-acetylmuramoyl-(N-acetylglucosamine)-L-ala-D-glu-meso-2,6-diaminopimeloyl-D-ala-D-ala => Peptidoglycan polymer (n subunits) + Carbon dioxide + Undecaprenyl diphosphate  (cytosol)
   Genes: SAG0344_RS121090 or SAG0344_RS113335 or SAG0344_RS112525
   MetaNetX MNXR67415

14. undecaprenyl-diphosphatase (UDCPDP), EC 3.6.1.27
   Water + Undecaprenyl diphosphate => proton + hydrogenphosphate + Undecaprenyl phosphate  (cytosol)
   Genes: WP_000905327.1 or SAG0344_RS111300
   MetaNetX MNXR55989

15. Teichoic acid glucose substituted export (TECAGE)
   Peptidoglycan polymer (n-1 subunits) + Prenol-45n teichoic acid-glucose substituted <=> glycerol teichoic acid (n=45), linked, glucose substituted + Undecaprenyl phosphate  (cytosol)
   MetaNetX MNXR28653

16. Teichoic acid unsubstituted export (TECAUE)
   Peptidoglycan polymer (n-1 subunits) + Prenol-45n teichoic acid <=> glycerol teichoic acid (n=45), linked, unsubstituted + Undecaprenyl phosphate  (cytosol)
   MetaNetX MNXR28652

17. Polyglycerol-phosphate alpha-glucosyltransferase (PGPGT)
   Prenol-45n teichoic acid + 45 UDPglucose <=> 45 proton + Prenol-45n teichoic acid-glucose substituted + 45 UDP  (cytosol)
   MetaNetX MNXR80491

18. Ethanolamine ammonia-lyase (ETHAAL), EC 4.3.1.7
   Ethanolamine => Acetaldehyde + Ammonium  (cytosol)
   Genes: SAG0344_RS117805 or WP_000572887.1
   Rhea 15316; KEGG R00749; MetaNetX MNXR97968

19. glucosamine-1-phosphate N-acetyltransferase (G1PACT), EC 2.3.1.157
   Acetyl-CoA + D-Glucosamine 1-phosphate => N-Acetyl-D-glucosamine 1-phosphate + Coenzyme A + proton  (cytosol)
   Genes: 1154935.3.1083_5_4.peg
   MetaNetX MNXR2417

20. glutamine synthetase (uaaAgld) (GLNSP1), EC 6.3.1.2
   ATP + Ammonium + Undecaprenyl-diphospho-N-acetylmuramoyl-(N-acetylglucosamine)-L-alanyl-D-glutamyl-L-lysyl-D-alanyl-D-alanine => ADP + proton + hydrogenphosphate + Undecaprenyl-diphospho-N-acetylmuramoyl-(N-acetylglucosamine)-L-alanyl-D-glutaminyl-L-lysyl-D-alanyl-D-alanine  (cytosol)
   Genes: SAG0344_RS117420
   MetaNetX MNXR83019

21. Hexadecanoyl(palmitoyl)-glycerol-3-phosphate O-acyltransferase (HDG3PACT)
   Glycerol 3-phosphate + fa6coa,Iso-C16:0 CoA Isohexadecanoyl-CoA <=> 1-hexadecanoyl-sn-glycerol 3-phosphate + Coenzyme A  (cytosol)
   Genes: WP_001021323.1 or (SAG0344_RS118205 and SAG0344_RS117930)
   MetaNetX MNXR80496

22. isoheptadecanoyl-UDP-glucosyltransferase (monoglucosyl) (IHDUDPMG)
   1,2-Diisoheptadecanoyl-sn-glycerol + UDPglucose <=> proton + Monoglucosyl-1,2 diisoheptadecanoylglycerol + UDP  (cytosol)
   MetaNetX MNXR80528

23. isoheptadecanoyl-UDP-glucosyltransferase (diglucosyl) (IHDUDPG)
   Monoglucosyl-1,2 diisoheptadecanoylglycerol + UDPglucose <=> Diglucosyl-1,2 diisoheptadecanoylglycerol + proton + UDP  (cytosol)
   MetaNetX MNXR80519

24. isoheptadecanoyl-lipoteichoic acid synthesis (n=24), linked, unsubstituted (TECA1SI17), EC 2.7.8.12
   24 CDPglycerol + Diglucosyl-1,2 diisoheptadecanoylglycerol <=> 24 CMP + 24 proton + Isoheptadecanoyllipoteichoic acid (n=24), linked, unsubstituted  (cytosol)
   MetaNetX MNXR28749

25. Isoheptadecanoyl-lipoteichoic acid synthesis n=24 linked glucose substituted (TECA2SI17)
   Isoheptadecanoyllipoteichoic acid (n=24), linked, unsubstituted + 24 UDPglucose <=> 24 proton + Isoheptadecanoyllipoteichoic acid (n=24), linked, glucose substituted + 24 UDP  (cytosol)
   MetaNetX MNXR80537

26. Isoheptadecanoyl-lipoteichoic acid synthesis n=24 unlinked D-alanine substituted (TECA3SI17)
   24 D-alanine + 24 ATP + Isoheptadecanoyllipoteichoic acid (n=24), linked, unsubstituted => 24 AMP + 24 Water + Isoheptadecanoyllipoteichoic acid (n=24), linked, D-alanine substituted + 24 Diphosphate  (cytosol)
   Genes: SAG0344_RS117540
   MetaNetX MNXR28776

27. isoheptadecanoyl-lipoteichoic acid synthesis (n=24), linked, N-acetylglucosamine substituted (TECA5SI17), EC 2.7.8.-
   Isoheptadecanoyllipoteichoic acid (n=24), linked, unsubstituted + 24 UDP-N-acetyl-alpha-D-glucosamine(2-) <=> 24 proton + Isoheptadecanoyllipoteichoic acid (n=24), linked, N-acetyl-D-glucosamine + 24 UDP  (cytosol)
   Genes: SAG0344_RS111310
   MetaNetX MNXR67457

28. phosphoglucosamine mutase (PGAMT), EC 5.4.2.10
   D-Glucosamine 1-phosphate <=> D-Glucosamine 6-phosphate  (cytosol)
   Genes: 1154935.3.1360_3.peg
   MetaNetX MNXR4183

29. Stearoyl-glycerol-3-phosphate O-acyltransferase (SGAT)
   Glycerol 3-phosphate + Stearoyl-CoA (n-C18:0CoA) => 1-octadecanoyl-sn-glycerol 3-phosphate + Coenzyme A  (cytosol)
   Genes: WP_001021323.1 or (SAG0344_RS117930 and SAG0344_RS118205)
   MetaNetX MNXR92341

30. Stearoyl-UDP-glucosyltransferase monoglucosyl (SUDPMGT)
   1,2-Diacyl-sn-glycerol (dioctadecanoyl, n-C18:0) + UDPglucose => proton + Monoglucosyl-1,2 distearoylglycerol + UDP  (cytosol)
   MetaNetX MNXR94335

31. Stearoyl-UDP-glucosyltransferase diglucosyl (SUDPDGT)
   Monoglucosyl-1,2 distearoylglycerol + UDPglucose => Diglucosyl-1,2 distearoylglycerol + proton + UDP  (cytosol)
   MetaNetX MNXR80518

32. stearoyl-lipoteichoic acid synthesis (n=24), linked, unsubstituted (TECA1S180), EC 2.7.8.12
   24 CDPglycerol + Diglucosyl-1,2 distearoylglycerol <=> 24 CMP + 24 proton + Stearoyllipoteichoic acid (n=24), linked, unsubstituted  (cytosol)
   MetaNetX MNXR28748

33. Stearoyl-lipoteichoic acsd synthesis n=24 linked glucose substituted (TECA2S180)
   Stearoyllipoteichoic acid (n=24), linked, unsubstituted + 24 UDPglucose <=> 24 proton + Stearoyllipoteichoic acid (n=24), linked, glucose substituted + 24 UDP  (cytosol)
   MetaNetX MNXR80536

34. Stearoyl-lipoteichoic acid synthesis n=24 unlinked D-alanine substituted (TECA3S180)
   24 D-alanine + 24 ATP + Stearoyllipoteichoic acid (n=24), linked, unsubstituted => 24 AMP + 24 Water + 24 Diphosphate + Stearoyllipoteichoic acid (n=24), linked, D-alanine substituted  (cytosol)
   Genes: SAG0344_RS117540
   MetaNetX MNXR28775

35. stearoyl-lipoteichoic acid synthesis (n=24), linked, N-acetylglucosamine substituted (TECA5S180), EC 2.7.8.-
   Stearoyllipoteichoic acid (n=24), linked, unsubstituted + 24 UDP-N-acetyl-alpha-D-glucosamine(2-) <=> 24 proton + Stearoyllipoteichoic acid (n=24), linked, N-acetyl-D-glucosamine + 24 UDP  (cytosol)
   Genes: SAG0344_RS111310
   MetaNetX MNXR67456

36. Tetradecanoyl-CoA(myristoyl)-glycerol-3-phosphate O-acyltransferase (TDG3PACT)
   Glycerol 3-phosphate + Tetradecanoyl-CoA (n-C14:0CoA) <=> 1-tetradecanoyl-sn-glycerol 3-phosphate + Coenzyme A  (cytosol)
   Genes: WP_001021323.1 or (SAG0344_RS118205 and SAG0344_RS117930)
   MetaNetX MNXR28660

37. DTDP-4-Dehydrorhamnose 3, 5-Epimerase (TDPDRE), EC 5.1.3.13
   dTDP-4-dehydro-6-deoxy-alpha-D-glucose(2-) => dTDP-4-dehydro-6-deoxy-L-mannose(2-)  (cytosol)
   Genes: WP_000139165.1 or SAG0344_RS118440
   MetaNetX MNXR74752

38. anteisoheptadecanoyl-lipoteichoic acid synthesis (n=24), linked, unsubstituted (TECA1SAI17), EC 2.7.8.12
   24 CDPglycerol + Diglucosyl-1,2 dianteisoheptadecanoylglycerol <=> Anteisoheptadecanoyllipoteichoic acid (n=24), linked, unsubstituted + 24 CMP + 24 proton  (cytosol)
   MetaNetX MNXR28750

39. Anteisoheptadecanoyl-lipoteichoic acid synthesis n=24 linked glucose substituted (TECA2SAI17)
   Anteisoheptadecanoyllipoteichoic acid (n=24), linked, unsubstituted + 24 UDPglucose <=> Anteisoheptadecanoyllipoteichoic acid (n=24), linked, glucose substituted + 24 proton + 24 UDP  (cytosol)
   MetaNetX MNXR80538

40. Anteisoheptadecanoyl-lipoteichoic acid synthesis n=24 unlinked D-alanine substituted (TECA3SAI17)
   Anteisoheptadecanoyllipoteichoic acid (n=24), linked, unsubstituted + 24 D-alanine + 24 ATP => Anteisoheptadecanoyllipoteichoic acid (n=24), linked, D-alanine substituted + 24 AMP + 24 Water + 24 Diphosphate  (cytosol)
   Genes: SAG0344_RS117540
   MetaNetX MNXR28777

41. anteisoheptadecanoyl-lipoteichoic acid synthesis (n=24), linked, N-acetylglucosamine substituted (TECA5SAI17), EC 2.7.8.-
   Anteisoheptadecanoyllipoteichoic acid (n=24), linked, unsubstituted + 24 UDP-N-acetyl-alpha-D-glucosamine(2-) <=> Anteisoheptadecanoyllipoteichoic acid (n=24), linked, N-acetyl-D-glucosamine + 24 proton + 24 UDP  (cytosol)
   Genes: SAG0344_RS111310
   MetaNetX MNXR67458

42. Myristoyl-lipoteichoic acid synthesis n=24 unlinked D-alanine substituted (TECA3S140)
   24 D-alanine + 24 ATP + Myristoyllipoteichoic acid (n=24), linked, unsubstituted => 24 AMP + 24 Water + Myristoyllipoteichoic acid (n=24), linked, D-alanine substituted + 24 Diphosphate  (cytosol)
   Genes: SAG0344_RS117540
   MetaNetX MNXR94336

43. Palmitoyl-lipoteichoic acid synthesis n=24 unlinked D-alanine substituted (TECA3S160)
   24 D-alanine + 24 ATP + Palmitoyllipoteichoic acid (n=24), linked, unsubstituted => 24 AMP + 24 Water + Palmitoyllipoteichoic acid (n=24), linked, D-alanine substituted + 24 Diphosphate  (cytosol)
   Genes: SAG0344_RS117540
   MetaNetX MNXR28773

44. Anteisopentadecanoyl-lipoteichoic acid synthesis n=24 unlinked D-alanine substituted (TECA3SAI15)
   Anteisopentadecanoyllipoteichoic acid (n=24), linked, unsubstituted + 24 D-alanine + 24 ATP => Anteisopentadecanoyllipoteichoic acid (n=24), linked, D-alanine substituted + 24 AMP + 24 Water + 24 Diphosphate  (cytosol)
   Genes: SAG0344_RS117540
   MetaNetX MNXR80543

45. Isotetradecanoyl-lipoteichoic acid synthesis n=24 unlinked D-alanine substituted (TECA3SI14)
   24 D-alanine + 24 ATP + Isotetradecanoyllipoteichoic acid (n=24), linked, unsubstituted => 24 AMP + 24 Water + Isotetradecanoyllipoteichoic acid (n=24), linked, D-alanine substituted + 24 Diphosphate  (cytosol)
   Genes: SAG0344_RS117540
   MetaNetX MNXR28778

46. Isopentadecanoyl-lipoteichoic acid synthesis n=24 unlinked D-alanine substituted (TECA3SI15)
   24 D-alanine + 24 ATP + Isopentadecanoyllipoteichoic acid (n=24), linked, unsubstituted => 24 AMP + 24 Water + Isopentadecanoyllipoteichoic acid (n=24), linked, D-alanine substituted + 24 Diphosphate  (cytosol)
   Genes: SAG0344_RS117540
   MetaNetX MNXR28779

47. Isohexadecanoyl-lipoteichoic acid synthesis n=24 unlinked D-alanine substituted (TECA3SI16)
   24 D-alanine + 24 ATP + Isohexadecanoyllipoteichoic acid (n=24), linked, unsubstituted => 24 AMP + 24 Water + Isohexadecanoyllipoteichoic acid (n=24), linked, D-alanine substituted + 24 Diphosphate  (cytosol)
   Genes: SAG0344_RS117540
   MetaNetX MNXR28781

48. myristoyl-lipoteichoic acid synthesis (n=24), linked, N-acetylglucosamine substituted (TECA5S140), EC 2.7.8.-
   Myristoyllipoteichoic acid (n=24), linked, unsubstituted + 24 UDP-N-acetyl-alpha-D-glucosamine(2-) <=> 24 proton + Myristoyllipoteichoic acid (n=24), linked, N-acetyl-D-glucosamine + 24 UDP  (cytosol)
   Genes: SAG0344_RS111310
   MetaNetX MNXR67455

49. palmitoyl-lipoteichoic acid synthesis (n=24), linked, N-acetylglucosamine substituted (TECA5S160), EC 2.7.8.-
   Palmitoyllipoteichoic acid (n=24), linked, unsubstituted + 24 UDP-N-acetyl-alpha-D-glucosamine(2-) <=> 24 proton + Palmitoyllipoteichoic acid (n=24), linked, N-acetyl-D-glucosamine + 24 UDP  (cytosol)
   Genes: SAG0344_RS111310
   MetaNetX MNXR67454

50. anteisopentadecanoyl-lipoteichoic acid synthesis (n=24), linked, N-acetylglucosamine substituted (TECA5SAI15), EC 2.7.8.-
   Anteisopentadecanoyllipoteichoic acid (n=24), linked, unsubstituted + 24 UDP-N-acetyl-alpha-D-glucosamine(2-) <=> Anteisopentadecanoyllipoteichoic acid (n=24), linked, N-acetyl-D-glucosamine + 24 proton + 24 UDP  (cytosol)
   Genes: SAG0344_RS111310
   MetaNetX MNXR67461

51. isotetradecanoyl-lipoteichoic acid synthesis (n=24), linked, N-acetylglucosamine substituted (TECA5SI14), EC 2.7.8.-
   Isotetradecanoyllipoteichoic acid (n=24), linked, unsubstituted + 24 UDP-N-acetyl-alpha-D-glucosamine(2-) <=> 24 proton + Isotetradecanoyllipoteichoic acid (n=24), linked, N-acetyl-D-glucosamine + 24 UDP  (cytosol)
   Genes: SAG0344_RS111310
   MetaNetX MNXR67459

52. isopentadecanoyl-lipoteichoic acid synthesis (n=24), linked, N-acetylglucosamine substituted (TECA5SI15), EC 2.7.8.-
   Isopentadecanoyllipoteichoic acid (n=24), linked, unsubstituted + 24 UDP-N-acetyl-alpha-D-glucosamine(2-) <=> 24 proton + Isopentadecanoyllipoteichoic acid (n=24), linked, N-acetyl-D-glucosamine + 24 UDP  (cytosol)
   Genes: SAG0344_RS111310
   MetaNetX MNXR67460

53. isohexadecanoyl-lipoteichoic acid synthesis (n=24), linked, N-acetylglucosamine substituted (TECA5SI16), EC 2.7.8.-
   Isohexadecanoyllipoteichoic acid (n=24), linked, unsubstituted + 24 UDP-N-acetyl-alpha-D-glucosamine(2-) <=> 24 proton + Isohexadecanoyllipoteichoic acid (n=24), linked, N-acetyl-D-glucosamine + 24 UDP  (cytosol)
   Genes: SAG0344_RS111310
   MetaNetX MNXR67462

54. UDP-N-acetylenolpyruvoylglucosamine reductase (UAPGR), EC 1.1.1.158
   proton + Nicotinamide adenine dinucleotide phosphate - reduced + UDP-N-acetyl-3-O-(1-carboxyvinyl)-D-glucosamine => Nicotinamide adenine dinucleotide phosphate + UDP-N-acetylmuramate  (cytosol)
   Genes: SAG0344_RS119290 or murB
   MetaNetX MNXR55988

55. UDP-N-acetylmuramoyl-L-alanine synthetase (UAMAS), EC 6.3.2.8
   L-alanine + ATP + UDP-N-acetylmuramate => ADP + proton + hydrogenphosphate + UDP-N-acetylmuramoyl-L-alanine  (cytosol)
   Genes: SAG0344_RS116750
   MetaNetX MNXR55986

56. UDP-N-acetylmuramoyl-L-alanyl-D-glutamate synthetase (UAMAGS), EC 6.3.2.9
   ATP + D-Glutamate + UDP-N-acetylmuramoyl-L-alanine => ADP + proton + hydrogenphosphate + UDP-N-acetylmuramoyl-L-alanyl-D-glutamate  (cytosol)
   Genes: murD or SAG0344_RS112100
   MetaNetX MNXR5205

57. UDP-N-acetylmuramoyl-L-alanyl-D-glutamate:L-lysine ligase (AMAGLL)
   ATP + L-lysine + UDP-N-acetylmuramoyl-L-alanyl-D-glutamate <=> ADP + proton + hydrogenphosphate + UDP-N-acetylmuramoyl-L-alanyl-alpha-D-glutamyl-L-lysine  (cytosol)
   Genes: QOR44_RS02240 or SAG0344_RS118785

58. UDP-N-acetylmuramoyl-L-alanyl-D-glutamyl-meso-2,6-diaminopimelate synthetase (UAAGDS), EC 6.3.2.13
   meso-2,6-Diaminoheptanedioate + ATP + UDP-N-acetylmuramoyl-L-alanyl-D-glutamate => ADP + proton + hydrogenphosphate + UDP-N-acetylmuramoyl-L-alanyl-D-gamma-glutamyl-meso-2,6-diaminopimelate  (cytosol)
   MetaNetX MNXR5186

59. UDP-N-acetylmuramoyl-L-alanyl-D-glutamyl-meso-2,6-diaminopimeloyl-D-alanyl-D-alanine synthetase (UGMDDS), EC 6.3.2.15
   D-Alanyl-D-alanine + ATP + UDP-N-acetylmuramoyl-L-alanyl-D-gamma-glutamyl-meso-2,6-diaminopimelate => ADP + proton + hydrogenphosphate + UDP-N-acetylmuramoyl-L-alanyl-D-glutamyl-meso-2,6-diaminopimeloyl-D-alanyl-D-alanine  (cytosol)
   MetaNetX MNXR5251

60. Undecaprenyl diphosphate synthase (UDCPDPS), EC 2.5.1.31
   Farnesyl diphosphate + 8 Isopentenyl diphosphate => 8 Diphosphate + Undecaprenyl diphosphate  (cytosol)
   Genes: SAG0344_RS115135
   MetaNetX MNXR55990